One subsystem of Phenylobacterium-zucineum (paromita98/RECONSTRUCTION-OF-GENOME-SCALE-METABOLIC-MODEL), a genome-scale metabolic model of Phenylobacterium zucineum: 33 reactions and 2 genes.

- ATP + CoA + Butyrate -> H+ + AMP + PPi + Butyryl-CoA in the cytosol. Butanoate:CoA ligase (AMP-forming) (EC 6.2.1.2, 6.2.1.3), encoded by NC_011144_1_2306862_2308418 or NC_011144_1_2389180_2390715.
- ATP + CoA + Palmitate -> H+ + AMP + PPi + Palmitoyl-CoA in the cytosol. Palmitate:CoA ligase (AMP-forming) (EC 6.2.1.2, 6.2.1.3), encoded by NC_011144_1_2306862_2308418 or NC_011144_1_2389180_2390715.
- ATP + CoA + fa1 -> AMP + PPi + fa1coa in the cytosol. FACOAL140(ISO) (EC 6.2.1.2, 6.2.1.3), encoded by NC_011144_1_2306862_2308418 or NC_011144_1_2389180_2390715.
- ATP + CoA + fa4 -> AMP + PPi + fa4coa in the cytosol. FACOAL150(anteiso) (EC 6.2.1.2, 6.2.1.3), encoded by NC_011144_1_2306862_2308418 or NC_011144_1_2389180_2390715.
- ATP + CoA + fa3 -> AMP + PPi + fa3coa in the cytosol. FACOAL150(ISO) (EC 6.2.1.2, 6.2.1.3), encoded by NC_011144_1_2306862_2308418 or NC_011144_1_2389180_2390715.
- ATP + CoA + fa6 -> AMP + PPi + fa6coa in the cytosol. FACOAL160(ISO) (EC 6.2.1.2, 6.2.1.3), encoded by NC_011144_1_2306862_2308418 or NC_011144_1_2389180_2390715.
- ATP + CoA + fa12 -> AMP + PPi + fa12coa in the cytosol. FACOAL170(anteiso) (EC 6.2.1.2, 6.2.1.3), encoded by NC_011144_1_2306862_2308418 or NC_011144_1_2389180_2390715.
- ATP + CoA + fa11 -> AMP + PPi + fa11coa in the cytosol. FACOAL170(ISO) (EC 6.2.1.2, 6.2.1.3), encoded by NC_011144_1_2306862_2308418 or NC_011144_1_2389180_2390715.
- ATP + CoA + Myristic acid -> H+ + AMP + PPi + Myristoyl-CoA in the cytosol. acyl-coenzyme A ligase (EC 6.2.1.2, 6.2.1.3), encoded by NC_011144_1_2306862_2308418 or NC_011144_1_2389180_2390715.
- ATP [cytosol] + CoA [cytosol] + H+ [extracellular space] + Decanoate [extracellular space] -> 2 H+ [cytosol] + AMP [cytosol] + PPi [cytosol] + Decanoyl-CoA [cytosol]. fatty-acid-CoA ligase (decanoate transport via vectoral Co-A coupling) (EC 6.2.1.2, 6.2.1.3), encoded by NC_011144_1_2306862_2308418 or NC_011144_1_2389180_2390715.
- ATP [cytosol] + CoA [cytosol] + H+ [extracellular space] + ddca [extracellular space] -> 2 H+ [cytosol] + AMP [cytosol] + PPi [cytosol] + Lauroyl-CoA [cytosol]. fatty-acid-CoA ligase (dodecanoate transport via vectoral Co-A coupling) (EC 6.2.1.2, 6.2.1.3), encoded by NC_011144_1_2306862_2308418 or NC_011144_1_2389180_2390715.
- ATP [cytosol] + CoA [cytosol] + H+ [extracellular space] + Myristic acid [extracellular space] -> 2 H+ [cytosol] + AMP [cytosol] + PPi [cytosol] + Myristoyl-CoA [cytosol]. fatty-acid-CoA ligase (tetradecanoate transport via vectoral Co-A coupling) (EC 6.2.1.2, 6.2.1.3), encoded by NC_011144_1_2306862_2308418 or NC_011144_1_2389180_2390715.
- ATP [cytosol] + CoA [cytosol] + H+ [extracellular space] + tetradecenoate [extracellular space] -> H+ [cytosol] + AMP [cytosol] + PPi [cytosol] + Tetradecenoyl-CoA [cytosol]. fatty-acid-CoA ligase (tetradecenoate transport via vectoral Co-A coupling) (EC 6.2.1.2, 6.2.1.3), encoded by NC_011144_1_2306862_2308418 or NC_011144_1_2389180_2390715.
- ATP [cytosol] + CoA [cytosol] + H+ [extracellular space] + Palmitate [extracellular space] -> 2 H+ [cytosol] + AMP [cytosol] + PPi [cytosol] + Palmitoyl-CoA [cytosol]. fatty-acid-CoA ligase (hexadecanoate transport via vectoral Co-A coupling) (EC 6.2.1.2, 6.2.1.3), encoded by NC_011144_1_2306862_2308418 or NC_011144_1_2389180_2390715.
- ATP [cytosol] + CoA [cytosol] + H+ [extracellular space] + hexadecenoate [extracellular space] -> H+ [cytosol] + AMP [cytosol] + PPi [cytosol] + Hexadecenoyl-CoA [cytosol]. fatty-acid-CoA ligase (hexadecenoate transport via vectoral Co-A coupling) (EC 6.2.1.2, 6.2.1.3), encoded by NC_011144_1_2306862_2308418 or NC_011144_1_2389180_2390715.
- ATP [cytosol] + CoA [cytosol] + H+ [extracellular space] + ocdca [extracellular space] -> 2 H+ [cytosol] + AMP [cytosol] + PPi [cytosol] + strcoa [cytosol]. fatty-acid-CoA ligase (octadecanoate transport via vectoral Co-A coupling) (EC 6.2.1.2, 6.2.1.3), encoded by NC_011144_1_2306862_2308418 or NC_011144_1_2389180_2390715.
- ATP [cytosol] + CoA [cytosol] + H+ [extracellular space] + octadecenoate [extracellular space] -> H+ [cytosol] + AMP [cytosol] + PPi [cytosol] + Octadecenoyl-CoA [cytosol]. fatty-acid-CoA ligase (octadecenoate transport via vectoral Co-A coupling) (EC 6.2.1.2, 6.2.1.3), encoded by NC_011144_1_2306862_2308418 or NC_011144_1_2389180_2390715.
- ATP [cytosol] + CoA [cytosol] + H+ [extracellular space] + Hexanoate [extracellular space] -> 2 H+ [cytosol] + AMP [cytosol] + PPi [cytosol] + Hexanoyl-CoA [cytosol]. fatty-acid-CoA ligase (hexanoate transport via vectoral Co-A coupling) (EC 6.2.1.2, 6.2.1.3), encoded by NC_011144_1_2306862_2308418 or NC_011144_1_2389180_2390715.
- ATP [cytosol] + CoA [cytosol] + H+ [extracellular space] + octanoate [extracellular space] -> 2 H+ [cytosol] + AMP [cytosol] + PPi [cytosol] + Octanoyl-CoA [cytosol]. fatty-acid-CoA ligase (octanoate transport via vectoral Co-A coupling) (EC 6.2.1.2, 6.2.1.3), encoded by NC_011144_1_2306862_2308418 or NC_011144_1_2389180_2390715.
- ATP + CoA + octanoate -> H+ + AMP + PPi + Octanoyl-CoA in the cytosol. octanoyl-CoA ligase (EC 6.2.1.2, 6.2.1.3), encoded by NC_011144_1_2306862_2308418 or NC_011144_1_2389180_2390715.
- ATP + CoA + octadecynoate -> AMP + PPi + Octadecynoyl-CoA in the cytosol. fatty-acid--CoA ligase (octadecynoate) (EC 6.2.1.2, 6.2.1.3), encoded by NC_011144_1_2306862_2308418 or NC_011144_1_2389180_2390715.
- ATP + CoA + ocdca -> H+ + AMP + PPi + strcoa in the cytosol. acyl-coenzyme A ligase (EC 6.2.1.2, 6.2.1.3), encoded by NC_011144_1_2306862_2308418 or NC_011144_1_2389180_2390715.
- ATP + CoA + ddca -> H+ + AMP + PPi + Lauroyl-CoA in the cytosol. acyl-coenzyme A ligase (EC 6.2.1.2, 6.2.1.3), encoded by NC_011144_1_2306862_2308418 or NC_011144_1_2389180_2390715.
- ATP + CoA + Decanoate -> H+ + AMP + PPi + Decanoyl-CoA in the cytosol. fatty-acid--CoA ligase (decanoate), peroxisomal (EC 6.2.1.2, 6.2.1.3), encoded by NC_011144_1_2306862_2308418 or NC_011144_1_2389180_2390715.
- ATP + CoA + Fatty acid (Iso-C16:1) <-> H+ + AMP + PPi + Iso-C16:1 CoA in the cytosol. fatty-acid--CoA ligase (Iso-C16:1) (EC 6.2.1.2, 6.2.1.3), encoded by NC_011144_1_2306862_2308418 or NC_011144_1_2389180_2390715.
- ATP + CoA + Fatty acid (Anteiso-C17:1) <-> H+ + AMP + PPi + Anteiso-C17:1 CoA in the cytosol. fatty-acid--CoA ligase (anteiso-C17:1) (EC 6.2.1.2, 6.2.1.3), encoded by NC_011144_1_2306862_2308418 or NC_011144_1_2389180_2390715.
- ATP + CoA + Fatty acid (Iso-C17:1) <-> H+ + AMP + PPi + Iso-C17:1 CoA in the cytosol. fatty-acid--CoA ligase (Iso-C17:1) (EC 6.2.1.2, 6.2.1.3), encoded by NC_011144_1_2306862_2308418 or NC_011144_1_2389180_2390715.
- ATP + CoA + fa1 -> AMP + PPi + Iso-C14:0 CoA in the cytosol. fatty-acid--CoA ligase (Iso-C14:0) (EC 6.2.1.2, 6.2.1.3), encoded by NC_011144_1_2306862_2308418 or NC_011144_1_2389180_2390715.
- ATP + CoA + fa4 -> AMP + PPi + Anteiso-C15:0 CoA in the cytosol. fatty-acid--CoA ligase (anteiso-C15:0) (EC 6.2.1.2, 6.2.1.3), encoded by NC_011144_1_2306862_2308418 or NC_011144_1_2389180_2390715.
- ATP + CoA + fa3 -> AMP + PPi + Iso-C15:0 CoA in the cytosol. fatty-acid--CoA ligase (Iso-C15:0) (EC 6.2.1.2, 6.2.1.3), encoded by NC_011144_1_2306862_2308418 or NC_011144_1_2389180_2390715.
- ATP + CoA + fa6 -> AMP + PPi + Iso-C16:0 CoA in the cytosol. fatty-acid--CoA ligase (Iso-C16:0) (EC 6.2.1.2, 6.2.1.3), encoded by NC_011144_1_2306862_2308418 or NC_011144_1_2389180_2390715.
- ATP + CoA + fa11 -> AMP + PPi + Iso-C17:0 CoA in the cytosol. fatty-acid--CoA ligase (Iso-C17:0) (EC 6.2.1.2, 6.2.1.3), encoded by NC_011144_1_2306862_2308418 or NC_011144_1_2389180_2390715.
- ATP + CoA + Oleate -> H+ + AMP + PPi + cis-octadec-9-enoyl-coa in the cytosol. acyl coa transferase (c18:1(c9)) (EC 6.2.1.2, 6.2.1.3), encoded by NC_011144_1_2306862_2308418 or NC_011144_1_2389180_2390715.

Subsystem: long-chain fatty acid activation